Cardiolipin Biosynthesis CL(18:2(9Z,12Z)/22:5(7Z,10Z,13Z,16Z,19Z)/22:5(7Z,10Z,13Z,16Z,19Z)/22:5(7Z,10Z,13Z,16Z,19Z)) (SMP0071946, PW072962)

Organism: Mus musculus
Category: Metabolite Pathway / Metabolic
Propagated by homology from SMP0029533

Description
Cardiolipin (CL) is an important component of the inner mitochondrial membrane where it constitutes about 20% of the total lipid composition. It is essential for the optimal function of numerous enzymes that are involved in mitochondrial energy metabolism (Wikipedia). Cardiolipin biosynthesis occurs mainly in the mitochondria, but there also exists an alternative synthesis route for CDP-diacylglycerol that takes place in the endoplasmic reticulum. This second route may supplement this pathway. All membrane-localized enzymes are coloured dark green in the image. First, dihydroxyacetone phosphate (or glycerone phosphate) from glycolysis is used by the cytosolic enzyme glycerol-3-phosphate dehydrogenase [NAD(+)] to synthesize sn-glycerol 3-phosphate. Second, the mitochondrial outer membrane enzyme glycerol-3-phosphate acyltransferase esterifies an acyl-group to the sn-1 position of sn-glycerol 3-phosphate to form 1-acyl-sn-glycerol 3-phosphate (lysophosphatidic acid or LPA). Third, the enzyme 1-acyl-sn-glycerol-3-phosphate acyltransferase converts LPA into phosphatidic acid (PA or 1,2-diacyl-sn-glycerol 3-phosphate) by esterifying an acyl-group to the sn-2 position of the glycerol backbone. PA is then transferred to the inner mitochondrial membrane to continue cardiolipin synthesis. Fourth, magnesium-dependent phosphatidate cytidylyltransferase catalyzes the conversion of PA into CDP-diacylglycerol. Fifth, CDP-diacylglycerol--glycerol-3-phosphate 3-phosphatidyltransferase synthesizes phosphatidylglycerophosphate (PGP). Sixth, phosphatidylglycerophosphatase and protein-tyrosine phosphatase dephosphorylates PGP to form phosphatidylglycerol (PG). Last, cardiolipin synthase catalyzes the synthesis of cardiolipin by transferring a phosphatidyl group from a second CDP-diacylglycerol to PG. It requires a divalent metal cation cofactor.

Proteins
Glycerol-3-phosphate acyltransferase 1, mitochondrial (Gpam, Q61586); Phosphatidylglycerophosphatase and protein-tyrosine phosphatase 1 (Ptpmt1, Q66GT5); CDP-diacylglycerol--glycerol-3-phosphate 3-phosphatidyltransferase, mitochondrial (Pgs1, Q8BHF7); Phosphatidate cytidylyltransferase 2 (Cds2, Q99L43); 1-acyl-sn-glycerol-3-phosphate acyltransferase epsilon (Agpat5, Q9D1E8); Cardiolipin synthase (CMP-forming) (Crls1, Q80ZM8); Glycerol-3-phosphate dehydrogenase [NAD(+)], cytoplasmic (Gpd1, P13707)

Metabolites
CDP-DG(18:2(9Z,12Z)/22:5(7Z,10Z,13Z,16Z,19Z)); CDP-DG(22:5(7Z,10Z,13Z,16Z,19Z)/22:5(7Z,10Z,13Z,16Z,19Z)); CL(18:2(9Z,12Z)/22:5(7Z,10Z,13Z,16Z,19Z)/22:5(7Z,10Z,13Z,16Z,19Z)/22:5(7Z,10Z,13Z,16Z,19Z)); Clupanodonoyl-CoA; Coenzyme A; Cytidine monophosphate; Cytidine triphosphate; Dihydroxyacetone phosphate; Glycerol 3-phosphate; Hydrogen Ion; LPA(18:2(9Z,12Z)/0:0); Linoleoyl-CoA; NAD; NADH; PA(18:2(9Z,12Z)/22:5(7Z,10Z,13Z,16Z,19Z)); PG(18:2(9Z,12Z)/22:5(7Z,10Z,13Z,16Z,19Z)); PGP(18:2(9Z,12Z)/22:5(7Z,10Z,13Z,16Z,19Z)); Phosphate; Pyrophosphate; Water

Reactions
1. NADH + Dihydroxyacetone phosphate + Hydrogen Ion => NAD + Glycerol 3-phosphate; enzyme: Glycerol-3-phosphate dehydrogenase [NAD(+)], cytoplasmic (Gpd1)
2. Linoleoyl-CoA + Glycerol 3-phosphate => Coenzyme A + LPA(18:2(9Z,12Z)/0:0); enzyme: Glycerol-3-phosphate acyltransferase 1, mitochondrial (Gpam)
3. Clupanodonoyl-CoA + LPA(18:2(9Z,12Z)/0:0) => Coenzyme A + PA(18:2(9Z,12Z)/22:5(7Z,10Z,13Z,16Z,19Z)); enzyme: 1-acyl-sn-glycerol-3-phosphate acyltransferase epsilon (Agpat5)
4. Transport: PA(18:2(9Z,12Z)/22:5(7Z,10Z,13Z,16Z,19Z)) [Mitochondrial Outer Membrane] => PA(18:2(9Z,12Z)/22:5(7Z,10Z,13Z,16Z,19Z)) [Mitochondrial Inner Membrane]
5. PA(18:2(9Z,12Z)/22:5(7Z,10Z,13Z,16Z,19Z)) + Cytidine triphosphate => CDP-DG(18:2(9Z,12Z)/22:5(7Z,10Z,13Z,16Z,19Z)) + Pyrophosphate; enzyme: Phosphatidate cytidylyltransferase 2 (Cds2); EC 2.7.7.41
6. CDP-DG(18:2(9Z,12Z)/22:5(7Z,10Z,13Z,16Z,19Z)) + Glycerol 3-phosphate => Cytidine monophosphate + PGP(18:2(9Z,12Z)/22:5(7Z,10Z,13Z,16Z,19Z)); enzyme: CDP-diacylglycerol--glycerol-3-phosphate 3-phosphatidyltransferase, mitochondrial (Pgs1); EC 2.7.8.5
7. Water + PGP(18:2(9Z,12Z)/22:5(7Z,10Z,13Z,16Z,19Z)) => PG(18:2(9Z,12Z)/22:5(7Z,10Z,13Z,16Z,19Z)) + Phosphate; enzyme: Phosphatidylglycerophosphatase and protein-tyrosine phosphatase 1 (Ptpmt1)
8. PG(18:2(9Z,12Z)/22:5(7Z,10Z,13Z,16Z,19Z)) + CDP-DG(22:5(7Z,10Z,13Z,16Z,19Z)/22:5(7Z,10Z,13Z,16Z,19Z)) => CL(18:2(9Z,12Z)/22:5(7Z,10Z,13Z,16Z,19Z)/22:5(7Z,10Z,13Z,16Z,19Z)/22:5(7Z,10Z,13Z,16Z,19Z)) + Cytidine monophosphate; enzyme: Cardiolipin synthase (CMP-forming) (Crls1)

Linked pathways
Glycolysis via Dihydroxyacetone phosphate

References
PMID 22409430